# Propanoate metabolism - Streptacidiphilus sp. PB12-B1b
KEGG pathway stpz00640
Organism: Streptacidiphilus sp. PB12-B1b (Prokaryotes > Bacteria > Actinomycetota > Kitasatosporales)
Derived from the reference map by orthology, which does not show that the pathway is active here.
Only part of this genome's gene assignments is listed here.
Class: Metabolism > Carbohydrate metabolism

## Reactions
Propanoyl-CoA => (S)-Methylmalonyl-CoA. ATP + Propanoyl-CoA + HCO3- <=> ADP + Orthophosphate + (S)-Methylmalonyl-CoA (R01859, EC 6.4.1.3). Catalysed by propionyl-CoA/long-chain acyl-CoA carboxylase carboxyl transferase subunit: GXW83_05345.
(R)-Methylmalonyl-CoA <=> Succinyl-CoA (R00833, EC 5.4.99.2). Catalysed by methylmalonyl-CoA mutase: scpA (GXW83_19815).
Thiamin diphosphate + 2-Oxobutanoate => 2-(alpha-Hydroxypropyl)thiamine diphosphate. 2-Oxobutanoate + Thiamin diphosphate <=> 2-(alpha-Hydroxypropyl)thiamine diphosphate + CO2 (R10996, EC 1.2.4.4). Catalysed by 2-oxoisovalerate dehydrogenase E1 component subunit alpha: pdhA (GXW83_00195), pdhA (GXW83_32935).
2-(alpha-Hydroxypropyl)thiamine diphosphate + Enzyme N6-(lipoyl)lysine <=> Enzyme N6-(S-propyldihydrolipoyl)lysine + Thiamin diphosphate (R10997, EC 1.2.4.4). Catalysed by 2-oxoisovalerate dehydrogenase E1 component subunit alpha: pdhA.
Enzyme N6-(dihydrolipoyl)lysine => Enzyme N6-(lipoyl)lysine. Enzyme N6-(dihydrolipoyl)lysine + NAD+ <=> Enzyme N6-(lipoyl)lysine + NADH + H+ (R07618, EC 1.8.1.4). Catalysed by dihydrolipoyl dehydrogenase: lpdA (GXW83_08880).
beta-Alanine <=> 3-Oxopropanoate. beta-Alanine + 2-Oxoglutarate <=> 3-Oxopropanoate + L-Glutamate (R00908, EC 2.6.1.19). Catalysed by 4-aminobutyrate aminotransferase / (S)-3-amino-2-methylpropionate transaminase / 5-aminovalerate transaminase: gabT (GXW83_27155).
Succinate <=> Succinyl-CoA. ATP + Succinate + CoA <=> ADP + Orthophosphate + Succinyl-CoA (R00405, EC 6.2.1.5). Catalysed by succinyl-CoA synthetase alpha subunit: sucD (GXW83_29660); succinyl-CoA synthetase beta subunit: sucC (GXW83_29665).
